De Novo Triacylglycerol Biosynthesis TG(18:0/22:5(4Z,7Z,10Z,13Z,16Z)/20:4(5Z,8Z,11Z,14Z)) (SMP0152458)

Organism: Bos taurus
Category: Metabolite Pathway / Metabolic
Propagated by homology from SMP0018709

Reactions among these elements
1. Dihydroxyacetone phosphate + NADH => Glycerol 3-phosphate + NAD; catalysed by Glycerol-3-phosphate dehydrogenase [NAD(+)], cytoplasmic (GPD1)
2. Stearoyl-CoA + Glycerol 3-phosphate => Coenzyme A + LysoPA(18:0/0:0); catalysed by Glycerol-3-phosphate acyltransferase (GNPAT), glycerol-3-phosphate acyltransferase
3. LysoPA(18:0/0:0) + Osbondoyl-CoA => Coenzyme A + PA(18:0/22:5(4Z,7Z,10Z,13Z,16Z)); catalysed by 1-Acyl-sn-glycerol-3-phosphate acyltransferase (AGPAT1)
4. PA(18:0/22:5(4Z,7Z,10Z,13Z,16Z)) + Water => DG(18:0/22:5(4Z,7Z,10Z,13Z,16Z)/0:0) + Phosphate; catalysed by Phosphatidate phosphatase
5. DG(18:0/22:5(4Z,7Z,10Z,13Z,16Z)/0:0) + Arachidonyl-CoA => TG(18:0/22:5(4Z,7Z,10Z,13Z,16Z)/20:4(5Z,8Z,11Z,14Z)) + Coenzyme A; catalysed by Diacylglycerol O-acyltransferase

Proteins
Glycerol-3-phosphate dehydrogenase [NAD(+)], cytoplasmic (GPD1, Q5EA88)

Metabolites
Arachidonyl-CoA; Coenzyme A; DG(18:0/22:5(4Z,7Z,10Z,13Z,16Z)/0:0); Dihydroxyacetone phosphate; Glycerol 3-phosphate; Hydrogen Ion; LysoPA(18:0/0:0); NAD; NADH; Osbondoyl-CoA; PA(18:0/22:5(4Z,7Z,10Z,13Z,16Z)); Phosphate; Stearoyl-CoA; TG(18:0/22:5(4Z,7Z,10Z,13Z,16Z)/20:4(5Z,8Z,11Z,14Z)); Water

Summary
A triglyceride (TG, triacylglycerol, TAG, or triacylglyceride) is an ester derived from glycerol and three fatty acids. Triglycerides are the main constituents of body fat in humans and other animals, as well as vegetable fat. They are also present in the blood to enable the bidirectional transference of adipose fat and blood glucose from the liver, and are a major component of human skin oils. (Wikipedia) De novo biosynthesis of triglycerides is also known as the phosphatidic acid pathway, and it is mainly associated with the liver and adipose tissue. All membrane-localized enzymes are coloured dark green in the image. First, dihydroxyacetone phosphate (or glycerone phosphate) from glycolysis is used by the cytosolic enzyme glycerol-3-phosphate dehydrogenase [NAD(+)] to synthesize sn-glycerol 3-phosphate. Second, the mitochondrial outer membrane enzyme glycerol-3-phosphate acyltransferase esterifies an acyl-group to the sn-1 position of sn-glycerol 3-phosphate to form 1-acyl-sn-glycerol 3-phosphate (lysophosphatidic acid or LPA). The next three steps are localized to the endoplasmic reticulum membrane. The enzyme 1-acyl-sn-glycerol-3-phosphate acyltransferase converts LPA into phosphatidic acid (1,2-diacyl-sn-glycerol 3-phosphate) by esterifying an acyl-group to the sn-2 position of the glycerol backbone. Next, magnesium-dependent phosphatidate phosphatase catalyzes the conversion of phosphatidic acid into diacylglycerol. Last, the enzyme diacylglycerol O-acyltransferase synthesizes triacylglycerol from diacylglycerol and a fatty acyl-CoA.

References
PMID 16305752, PMID 16276094, PMID 11860120, PMID 19393038, PMID 11827942, PMID 12077321